Transport in Beduini massiliensis GM1
Subsystem of EMBL GEMs Beduini massiliensis GM1, a genome-scale metabolic model of Beduini massiliensis GM1. It holds 60 reactions and 40 genes.
The model file names no subsystems; reactions are grouped by the subsystem or pathway that their identifiers have in BiGG, VMH, KEGG or MetaCyc, so a group may be only a fragment of its pathway.

- H+ [extracellular space] + 2 Hydroxymethyl phenol [extracellular space] ⇌ H+ [cytosol] + 2 Hydroxymethyl phenol [cytosol]. 2  hydroxymethyl phenol transport inout via proton symport, no gene assigned.
- H+ [extracellular space] + 2-Phosphoglycolate [extracellular space] ⇌ 2-Phosphoglycolate [cytosol] + H+ [cytosol]. 2 Phosphoglycolate transport inout via proton symport, no gene assigned.
- 5-Methylthio-D-ribose [extracellular space] + H+ [extracellular space] ⇌ 5-Methylthio-D-ribose [cytosol] + H+ [cytosol]. 5 Methylthio D ribose transport inout via proton symport, no gene assigned.
- H+ [extracellular space] + 6-Phospho-D-gluconate [extracellular space] ⇌ 6-Phospho-D-gluconate [cytosol] + H+ [cytosol]. 6 Phospho D gluconate transport inout via proton symport, no gene assigned.
- L Arabinitol [extracellular space] ⇌ L Arabinitol [cytosol]. L arabinitol transport via passive diffusion, no gene assigned.
- 4-Aminobenzoate [extracellular space] ⇌ 4-Aminobenzoate [cytosol]. 4 aminobenzoate extracellular to cytosol, no gene assigned.
- ATP [cytosol] + H2O [cytosol] + L-Arabinose [extracellular space] → ADP [cytosol] + L-Arabinose [cytosol] + H+ [cytosol] + Phosphate [cytosol]. L-arabinose transport via ABC system (EC 3.6.3.17), no gene assigned.
- Phosphoenolpyruvate [cytosol] + Arbutin [extracellular space] → Arbutin 6-phosphate [cytosol] + Pyruvate [cytosol]. Arbutin transport via PEPPyr PTS, no gene assigned.
- L-Aspartate [extracellular space] + H+ [extracellular space] ⇌ L-Aspartate [cytosol] + H+ [cytosol]. L aspartate reversible transport via proton symport, encoded by WP_041138175.1.
- ATP [cytosol] + Calcium [cytosol] + H2O [cytosol] → ADP [cytosol] + H+ [cytosol] + Phosphate [cytosol] + Calcium [extracellular space]. Calcium efflux  via ABC system (EC 3.6.3, 3.6.3.8), encoded by WP_041140396.1.
- ATP [cytosol] + Cadmium [cytosol] + H2O [cytosol] → ADP [cytosol] + H+ [cytosol] + Phosphate [cytosol] + Cadmium [extracellular space]. Cadmium transport out via ABC system (EC 3.6.3.46), encoded by WP_041138433.1.
- Cadmium [cytosol] + H+ [extracellular space] + Potassium [extracellular space] → H+ [cytosol] + Potassium [cytosol] + Cadmium [extracellular space]. Cadminum transport out via antiport, encoded by WP_041139698.1.
- Phosphoenolpyruvate [cytosol] + Cellobiose [extracellular space] → Pyruvate [periplasm] + 6pgg c [cytosol]. Cellobiose transport via PEP:Pyr PTS, encoded by WP_041137791.1 or WP_041139277.1.
- ATP [cytosol] + H2O [cytosol] + Choline sulfate [extracellular space] → ADP [cytosol] + H+ [cytosol] + Phosphate [cytosol] + Choline sulfate [cytosol]. Choline sulfate transport in via ABC system, no gene assigned.
- ATP [cytosol] + Cu2+ [cytosol] + H2O [cytosol] → ADP [cytosol] + H+ [cytosol] + Phosphate [cytosol] + Cu2+ [extracellular space]. Copper export via ATPase (EC 3.6.3.4), encoded by WP_041139519.1.
- Dodecanoate (n-C12:0) [periplasm] + H+ [periplasm] → Dodecanoate (n-C12:0) [cytosol] + H+ [cytosol]. Dodecanoate transport via proton symport, no gene assigned.
- ATP [cytosol] + H2O [cytosol] + Cys-Gly [extracellular space] → ADP [cytosol] + Cys-Gly [cytosol] + H+ [cytosol] + Phosphate [cytosol]. Dipeptide transport via ABC system  cgly, encoded by WP_041138727.1 and WP_041138729.1 and WP_041138730.1 and WP_041138731.1.
- ATP [cytosol] + H2O [cytosol] + Fe2+ [extracellular space] → ADP [cytosol] + Fe2+ [cytosol] + H+ [cytosol] + Phosphate [cytosol]. Iron (II) transport via ABC system, encoded by WP_041138135.1 or WP_041138633.1 or WP_041139603.1 or (WP_041138135.1 and WP_041138679.1) or (WP_041138678.1 and WP_074434787.1).
- Fe3+ [extracellular space] → Fe3+ [cytosol]. Ferric iron uptake, plasma membrane, no gene assigned.
- H+ [extracellular space] + Folate [extracellular space] ⇌ H+ [cytosol] + Folate [cytosol]. Folate transport via proton simport, no gene assigned.
- Formate [extracellular space] + H+ [extracellular space] → Formate [cytosol] + H+ [cytosol]. Formate transport in via proton symport, encoded by WP_041138979.1.
- Phosphoenolpyruvate [cytosol] + D-Fructose [extracellular space] → D-Fructose 1-phosphate [cytosol] + Pyruvate [cytosol]. D-fructose transport via PEP:Pyr PTS, encoded by WP_041139987.1 or (WP_041139071.1 and WP_041139987.1 and WP_041140373.1).
- Fumarate [cytosol] + H+ [extracellular space] → H+ [cytosol] + Fumarate [extracellular space]. FUMt3, no gene assigned.
- D-Gluconate [extracellular space] + H+ [extracellular space] ⇌ D-Gluconate [cytosol] + H+ [cytosol]. D-gluconate transport via proton symport, reversible, no gene assigned.
- Phosphoenolpyruvate [cytosol] + D-Glucose [extracellular space] → D-Glucose 6-phosphate [cytosol] + Pyruvate [cytosol]. D-glucose transport via PEP:Pyr PTS, encoded by WP_041138998.1 and WP_041139071.1 and WP_041140373.1.
- ATP [cytosol] + H2O [cytosol] + L-Glutamate [extracellular space] → ADP [cytosol] + L-Glutamate [cytosol] + H+ [cytosol] + Phosphate [cytosol]. L-glutamate transport via ABC system (EC 3.6.3.21), encoded by WP_041140355.1 and WP_041140356.1.
- L-Glutamate [extracellular space] + H+ [extracellular space] ⇌ L-Glutamate [cytosol] + H+ [cytosol]. L glutamate transport via proton symport  reversible, encoded by WP_041138175.1.
- ATP [cytosol] + H2O [cytosol] + Glycerol 3-phosphate [extracellular space] → ADP [cytosol] + Glycerol 3-phosphate [cytosol] + H+ [cytosol] + Phosphate [cytosol]. Sn-Glycerol 3-phosphate transport via ABC system (EC 3.6.3.20), encoded by WP_041139185.1 and WP_041139186.1 and WP_041139187.1.
- H+ [periplasm] + Hexadecanoate (n-C16:0) [periplasm] → H+ [cytosol] + Hexadecanoate (n-C16:0) [cytosol]. Hexadecanoate transport via proton symport, no gene assigned.
- H+ [extracellular space] + 4-Hydroxyphenylacetate [extracellular space] ⇌ H+ [cytosol] + 4-Hydroxyphenylacetate [cytosol]. Ydroxyphenylacetate transport in via proton symporter, no gene assigned.
- H+ [extracellular space] + Hydroquinone [extracellular space] ⇌ H+ [cytosol] + Hydroquinone [cytosol]. Hydroquinone transport inout via proton symport, no gene assigned.
- Indole 3 acetaldehyde [cytosol] ⇌ Indole 3 acetaldehyde [extracellular space]. Indoleacetaldehyde transport  extracellular, no gene assigned.
- ATP [cytosol] + H2O [cytosol] + Potassium [extracellular space] → ADP [cytosol] + H+ [cytosol] + Potassium [cytosol] + Phosphate [cytosol]. Potassium ABC transporter (EC 3.6.3.12), encoded by WP_041139919.1 and WP_041139920.1 and WP_041139921.1.
- Phosphoenolpyruvate [cytosol] + Lactose [extracellular space] → Pyruvate [cytosol] + Lactose-6-phosphate [cytosol]. Lactose transport via PEP:Pyr PTS, no gene assigned.
- ATP [cytosol] + H2O [cytosol] + Lactose [extracellular space] → ADP [cytosol] + H+ [cytosol] + Lactose [cytosol] + Phosphate [cytosol]. Lactose transport via ABC system (import), no gene assigned.
- L-Lactate [cytosol] + Sodium [cytosol] + 2 H+ [extracellular space] + L-Malate [extracellular space] → 2 H+ [cytosol] + L-Malate [cytosol] + L-Lactate [extracellular space] + Sodium [extracellular space]. Malate HNa lactate antiporter, no gene assigned.
- H+ [extracellular space] + D-Mannose 1-phosphate [extracellular space] ⇌ H+ [cytosol] + D-Mannose 1-phosphate [cytosol]. MAN1P transport inout via proton symport, no gene assigned.
- H+ [extracellular space] + D-Mannose 6-phosphate [extracellular space] ⇌ H+ [cytosol] + D-Mannose 6-phosphate [cytosol]. MAN6P transport inout via proton symport, no gene assigned.
- ATP [cytosol] + H2O [cytosol] + L-Methionine [extracellular space] → ADP [cytosol] + H+ [cytosol] + L-Methionine [cytosol] + Phosphate [cytosol]. L-methionine transport via ABC system, encoded by WP_041138798.1 and WP_041138799.1 and WP_041138800.1.
- ATP [cytosol] + H2O [cytosol] + L methionine R oxide [extracellular space] → ADP [cytosol] + H+ [cytosol] + Phosphate [cytosol] + L methionine R oxide [cytosol]. L methionine R oxide transport via ABC system, encoded by WP_041138798.1 and WP_041138799.1 and WP_041138800.1.
- Magnesium [extracellular space] → Magnesium [cytosol]. Magnesium transport in/out via permease (no H+), encoded by WP_041137889.1.
- H+ [extracellular space] + Nitrite [extracellular space] ⇌ H+ [cytosol] + Nitrite [cytosol]. Nitrite transport in via proton symport, reversible, encoded by WP_041138979.1.
- H+ [periplasm] + Undecaprenyl diphosphate galactose-rhamnose-mannose-abequose-acetyl [cytosol] → H+ [cytosol] + Undecaprenyl diphosphate galactose-rhamnose-mannose-abequose-acetyl [periplasm]. O-antigen unit (O5) translocase, no gene assigned.
- Undecaprenyl diphosphate galactose-rhamnose-mannose-abequose-acetyl [periplasm] → Undecaprenyl diphosphate galactose-rhamnose-mannose-abequose-acetyl [extracellular space]. O-antigen unit (O5) translocase, no gene assigned.
- H+ [periplasm] + Octadecanoate (n-C18:0) [periplasm] → H+ [cytosol] + Octadecanoate (n-C18:0) [cytosol]. Octadecanoate transport via proton symport, no gene assigned.
- H+ [periplasm] + Octadecenoate (n-C18:1) [periplasm] → H+ [cytosol] + Octadecenoate (n-C18:1) [cytosol]. Octadecenoate transport via proton symport, no gene assigned.
- Phthiocerol dimycocerosate A (Mtb) [cytosol] → Phthiocerol dimycocerosate A (Mtb) [extracellular space]. Pdima translocase, no gene assigned.
- ATP [cytosol] + H2O [cytosol] + Phosphate [extracellular space] → ADP [cytosol] + H+ [cytosol] + 2 Phosphate [cytosol]. Phosphate transport via ABC system (EC 3.6.3.27), encoded by WP_041140158.1.
- 3 Sodium [extracellular space] + Phosphate [extracellular space] → 3 Sodium [cytosol] + Phosphate [cytosol]. Phosphate transport in/out via three Na+ symporter, encoded by WP_041140153.1.
- H+ [extracellular space] + D-O-Phosphoserine [extracellular space] ⇌ H+ [cytosol] + D-O-Phosphoserine [cytosol]. D O Phosphoserine transport inout via proton symport, no gene assigned.
- H+ [extracellular space] + Riboflavin [extracellular space] → H+ [cytosol] + Riboflavin [cytosol]. Riboflavin transport in via proton symport, no gene assigned.
- H+ [extracellular space] + Sulfate [extracellular space] → H+ [cytosol] + Sulfate [cytosol]. Sulfate transport in via proton symport, encoded by WP_041138361.1.
- Sulfur [extracellular space] ⇌ Sulfur [cytosol]. Sulfur diffusion, spontaneous (no gene).
- ATP [cytosol] + H2O [cytosol] + Sulfoacetate [extracellular space] → ADP [cytosol] + H+ [cytosol] + Phosphate [cytosol] + Sulfoacetate [cytosol]. Sulfoacetate transport via ABC system, no gene assigned.
- ATP [cytosol] + H2O [cytosol] + Thiamin [extracellular space] → ADP [cytosol] + H+ [cytosol] + Phosphate [cytosol] + Thiamin [cytosol]. Thiamine transport via ABC system, no gene assigned.
- H+ [extracellular space] + L-Tryptophan [extracellular space] ⇌ H+ [cytosol] + L-Tryptophan [cytosol]. L tryptophan reversible transport via proton symport, no gene assigned.
- H+ [periplasm] + Tetradecanoate (n-C14:0) [periplasm] → H+ [cytosol] + Tetradecanoate (n-C14:0) [cytosol]. Tetradecanoate transport via proton symport, no gene assigned.
- Zinc [cytosol] + H+ [extracellular space] + Potassium [extracellular space] → H+ [cytosol] + Potassium [cytosol] + Zinc [extracellular space]. Zinc transport out via antiport, encoded by WP_041139698.1.
- ATP [cytosol] + H2O [cytosol] + Co2+ [extracellular space] → ADP [cytosol] + Co2+ [cytosol] + H+ [cytosol] + Phosphate [cytosol]. Cobalt transport via ABC system, encoded by WP_041139847.1 and WP_041139848.1 and WP_041139849.1.
- Co2+ [cytosol] ⇌ Co2+ [extracellular space]. Cobalt (Co+2) transport via diffusion (extracellular to cytoplasm), no gene assigned.